Glycerophospholipid metabolism in Aeromonas hydrophila ML09 119 (part 2 of 2)
Subsystem of AGORA2 Aeromonas hydrophila ML09 119, a genome-scale metabolic model of Aeromonas hydrophila ML09 119, version 2.01. It holds 196 reactions and 70 genes.

99. isotetradecanoyl-phosphatidate cytidylyltransferase, EC 2.7.7.41
   CTP + proton + 1,2-diisotetradecanoyl-sn-glycerol 3-phosphate (12-methyl-tridecanoyl, iso-C14) → CDP-1,2-diisotetradecanoylglycerol (12-methyl-tridecanoyl, iso-C14) + Diphosphate  (cytosol)
   Genes: WP_005303453.1 or AHML_RS06300

100. isotetradecanoyl-CDPdiacylglycerolsn-glycerol-3-phosphate 3-phosphatidyltransferase, EC 2.7.8.5
   CDP-1,2-diisotetradecanoylglycerol (12-methyl-tridecanoyl, iso-C14) + Glycerol 3-phosphate → CMP + proton + Phosphatidylglycerophosphate (12-methyltridecanoyl, iso-C14)  (cytosol)
   Genes: WP_011706577.1 or AHML_RS14820

101. isotetradecanoyl-Phosphatidylglycerophosphate phosphohydrolase, EC 3.1.3.27
   Water + Phosphatidylglycerophosphate (12-methyltridecanoyl, iso-C14) → Phosphatidylglycerol (12-methyltridecanoyl, iso-C14) + hydrogenphosphate  (cytosol)
   Genes: (WP_016351729.1 or AHML_RS17755) or (AHML_RS14225 or WP_016351144.1)

102. isotetradecanoyl-CDPdiacylglycerol-serine O-phosphatidyltransferase, EC 2.7.8.8
   CDP-1,2-diisotetradecanoylglycerol (12-methyl-tridecanoyl, iso-C14) + L-serine → CMP + proton + Phosphatidylserine (12-methyl-tridecanoyl, iso-C14)  (cytosol)
   Genes: AHML_RS01460

103. isotetradecanoyl-phosphatidylserine decarboxylase, EC 4.1.1.65
   proton + Phosphatidylserine (12-methyl-tridecanoyl, iso-C14) → Carbon dioxide + Phosphatidylethanolamine (12-methyl-tridecanoyl, iso-C14)  (cytosol)
   Genes: AHML_RS21710 or AHML_RS18415 or WP_016351834.1 or WP_016352299.1

104. isopentadecanoyl-glycerol-3-phosphate O-acyltransferase, EC 2.3.1.15
   Glycerol 3-phosphate + proton + fa3coa,Iso-C15:0 CoA Isopentadecanoyl-CoA → 1-isopentadecanoyl-sn-glycerol 3-phosphate (13-methyl-tetradecanoyl, iso-C15) + Coenzyme A  (cytosol)
   Genes: (WP_016352149.1 or AHML_RS00970) or (AHML_RS11715 and AHML_RS20505)

105. isopentadecanoyl-1-acylglycerol-3-phosphate O-acyltransferase, EC 2.3.1.51
   1-isopentadecanoyl-sn-glycerol 3-phosphate (13-methyl-tetradecanoyl, iso-C15) + fa3coa,Iso-C15:0 CoA Isopentadecanoyl-CoA → Coenzyme A + proton + 1,2-diisopentadecanoyl-sn-glycerol 3-phosphate (13-methyl-tetradecanoyl, iso-C15)  (cytosol)
   Genes: WP_016352068.1 or AHML_RS19980 or WP_016351793.1

106. isopentadecanoyl-phosphatidate cytidylyltransferase, EC 2.7.7.41
   CTP + proton + 1,2-diisopentadecanoyl-sn-glycerol 3-phosphate (13-methyl-tetradecanoyl, iso-C15) → CDP-1,2-diisopentadecanoylglycerol (13-methyl-tetradecanoyl, iso-C15) + Diphosphate  (cytosol)
   Genes: WP_005303453.1 or AHML_RS06300

107. isopentadecanoyl-CDPdiacylglycerolsn-glycerol-3-phosphate 3-phosphatidyltransferase, EC 2.7.8.5
   CDP-1,2-diisopentadecanoylglycerol (13-methyl-tetradecanoyl, iso-C15) + Glycerol 3-phosphate → CMP + proton + Phosphatidylglycerophosphate (13-methyltetradecanoyl, iso-C15)  (cytosol)
   Genes: AHML_RS14820 or WP_011706577.1

108. isopentadecanoyl-Phosphatidylglycerophosphate phosphohydrolase, EC 3.1.3.27
   Water + Phosphatidylglycerophosphate (13-methyltetradecanoyl, iso-C15) → Phosphatidylglycerol (13-methyltetradecanoyl, iso-C15) + hydrogenphosphate  (cytosol)
   Genes: (AHML_RS17755 or WP_016351729.1) or (WP_016351144.1 or AHML_RS14225)

109. isopentadecanoyl-CDPdiacylglycerol-serine O-phosphatidyltransferase, EC 2.7.8.8
   CDP-1,2-diisopentadecanoylglycerol (13-methyl-tetradecanoyl, iso-C15) + L-serine → CMP + proton + Phosphatidylserine (13-methyl-tetradecanoyl, iso-C15)  (cytosol)
   Genes: AHML_RS01460

110. isopentadecanoyl-phosphatidylserine decarboxylase, EC 4.1.1.65
   proton + Phosphatidylserine (13-methyl-tetradecanoyl, iso-C15) → Carbon dioxide + Phosphatidylethanolamine (13-methyl-tetradecanoyl, iso-C15)  (cytosol)
   Genes: WP_016352299.1 or AHML_RS18415 or AHML_RS21710 or WP_016351834.1

111. isohexadecanoyl-glycerol-3-phosphate O-acyltransferase, EC 2.3.1.15
   Glycerol 3-phosphate + proton + fa6coa,Iso-C16:0 CoA Isohexadecanoyl-CoA → 1-isohexadecanoyl-sn-glycerol 3-phosphate (14-methyl-pentadecanoyl, iso-C16) + Coenzyme A  (cytosol)
   Genes: (WP_016352149.1 or AHML_RS00970) or (AHML_RS20505 and AHML_RS11715)

112. isohexadecanoyl-1-acylglycerol-3-phosphate O-acyltransferase, EC 2.3.1.51
   1-isohexadecanoyl-sn-glycerol 3-phosphate (14-methyl-pentadecanoyl, iso-C16) + fa6coa,Iso-C16:0 CoA Isohexadecanoyl-CoA → Coenzyme A + proton + 1,2-diisohexadecanoyl-sn-glycerol 3-phosphate (14-methyl-pentadecanoyl, iso-C16)  (cytosol)
   Genes: WP_016351793.1 or WP_016352068.1 or AHML_RS19980

113. isohexadecanoyl-phosphatidate cytidylyltransferase, EC 2.7.7.41
   CTP + proton + 1,2-diisohexadecanoyl-sn-glycerol 3-phosphate (14-methyl-pentadecanoyl, iso-C16) → CDP-1,2-diisohexadecanoylglycerol (14-methyl-pentadecanoyl, iso-C16) + Diphosphate  (cytosol)
   Genes: AHML_RS06300 or WP_005303453.1

114. isohexadecanoyl-CDPdiacylglycerolsn-glycerol-3-phosphate 3-phosphatidyltransferase, EC 2.7.8.5
   CDP-1,2-diisohexadecanoylglycerol (14-methyl-pentadecanoyl, iso-C16) + Glycerol 3-phosphate → CMP + proton + Phosphatidylglycerophosphate (14-methylpentadecanoyl, iso-C16)  (cytosol)
   Genes: AHML_RS14820 or WP_011706577.1

115. isohexadecanoyl-Phosphatidylglycerophosphate phosphohydrolase, EC 3.1.3.27
   Water + Phosphatidylglycerophosphate (14-methylpentadecanoyl, iso-C16) → Phosphatidylglycerol (14-methylpentadecanoyl, iso-C16) + hydrogenphosphate  (cytosol)
   Genes: (WP_016351729.1 or AHML_RS17755) or (WP_016351144.1 or AHML_RS14225)

116. isohexadecanoyl-CDPdiacylglycerol-serine O-phosphatidyltransferase, EC 2.7.8.8
   CDP-1,2-diisohexadecanoylglycerol (14-methyl-pentadecanoyl, iso-C16) + L-serine → CMP + proton + Phosphatidylserine (14-methyl-pentadecanoyl, iso-C16)  (cytosol)
   Genes: AHML_RS01460

117. isohexadecanoyl-phosphatidylserine decarboxylase, EC 4.1.1.65
   proton + Phosphatidylserine (14-methyl-pentadecanoyl, iso-C16) → Carbon dioxide + Phosphatidylethanolamine (14-methyl-pentadecanoyl, iso-C16)  (cytosol)
   Genes: WP_016351834.1 or AHML_RS21710 or AHML_RS18415 or WP_016352299.1

118. isoheptadecanoyl-glycerol-3-phosphate O-acyltransferase, EC 2.3.1.15
   Glycerol 3-phosphate + fa11coa, Iso-C17:0 CoA Isoheptadecanoyl-CoA → 1-isoheptadecanoyl-sn-glycerol 3-phosphate (15-methyl-hexadecanoyl, iso-C17) + Coenzyme A  (cytosol)
   Genes: (AHML_RS00970 or WP_016352149.1) or (AHML_RS20505 and AHML_RS11715)

119. isoheptadecanoyl-1-acylglycerol-3-phosphate O-acyltransferase, EC 2.3.1.51
   1-isoheptadecanoyl-sn-glycerol 3-phosphate (15-methyl-hexadecanoyl, iso-C17) + fa11coa, Iso-C17:0 CoA Isoheptadecanoyl-CoA → Coenzyme A + 1,2-diisoheptadecanoyl-sn-glycerol 3-phosphate (15-methyl-hexadecanoyl, iso-C17)  (cytosol)
   Genes: WP_016351793.1 or WP_016352068.1 or AHML_RS19980

120. isoheptadecanoyl-phosphatidate cytidylyltransferase, EC 2.7.7.41
   CTP + proton + 1,2-diisoheptadecanoyl-sn-glycerol 3-phosphate (15-methyl-hexadecanoyl, iso-C17) → CDP-1,2-diisoheptadecanoylglycerol (15-methyl-hexadecanoyl, iso-C17) + Diphosphate  (cytosol)
   Genes: AHML_RS06300 or WP_005303453.1

121. isoheptadecanoyl-CDPdiacylglycerolsn-glycerol-3-phosphate 3-phosphatidyltransferase, EC 2.7.8.5
   CDP-1,2-diisoheptadecanoylglycerol (15-methyl-hexadecanoyl, iso-C17) + Glycerol 3-phosphate → CMP + proton + Phosphatidylglycerophosphate (15-methyl-hexadecanoyl, iso-C17)  (cytosol)
   Genes: AHML_RS14820 or WP_011706577.1

122. isoheptadecanoyl-Phosphatidylglycerophosphate phosphohydrolase, EC 3.1.3.27
   Water + Phosphatidylglycerophosphate (15-methyl-hexadecanoyl, iso-C17) → Phosphatidylglycerol (15-methyl-hexadecanoyl, iso-C17) + hydrogenphosphate  (cytosol)
   Genes: (AHML_RS17755 or WP_016351729.1) or (WP_016351144.1 or AHML_RS14225)

123. isoheptadecanoyl-CDPdiacylglycerol-serine O-phosphatidyltransferase, EC 2.7.8.8
   CDP-1,2-diisoheptadecanoylglycerol (15-methyl-hexadecanoyl, iso-C17) + L-serine → CMP + proton + Phosphatidylserine (15-methyl-hexadecanoyl, iso-C17)  (cytosol)
   Genes: AHML_RS01460

124. isoheptadecanoyl-phosphatidylserine decarboxylase, EC 4.1.1.65
   proton + Phosphatidylserine (15-methyl-hexadecanoyl, iso-C17) → Carbon dioxide + Phosphatidylethanolamine (15-methyl-hexadecanoyl, iso-C17)  (cytosol)
   Genes: AHML_RS21710 or AHML_RS18415 or WP_016351834.1 or WP_016352299.1

125. Glycerol-3-Phosphate Dehydrogenase (NAD), EC 1.1.1.94
   Glycerol 3-phosphate + Nicotinamide adenine dinucleotide ⇌ Dihydroxyacetone phosphate + proton + Nicotinamide adenine dinucleotide - reduced  (cytosol)
   Genes: AHML_RS01515 or AHML_RS01515

126. Alkaline Phosphatase, EC 3.1.3.1
   Dihydroxyacetone phosphate + Water → glycerone + hydrogenphosphate  (cytosol)
   Genes: WP_016351292.1 or AHML_RS15020 or AHML_RS15025 or WP_043119163.1

127. Acyl-CoA:glycerone-phosphate O-acyltransferase
   Acyl coenzyme A + Dihydroxyacetone phosphate ⇌ 1-acylglycerone 3-phosphate(2-) + Coenzyme A + proton  (cytosol)
   Genes: AHML_RS02565 or WP_011704462.1

128. glycerol-3-phosphate dehydrogenase (NADP), EC 1.1.1.94
   Glycerol 3-phosphate + Nicotinamide adenine dinucleotide phosphate → Dihydroxyacetone phosphate + proton + Nicotinamide adenine dinucleotide phosphate - reduced  (cytosol)
   Genes: AHML_RS01515 or AHML_RS01515

129. glycerol-3-phosphate dehydrogenase (ubiquinone-8), EC 1.1.99.5
   Glycerol 3-phosphate + Ubiquinone-8 → Dihydroxyacetone phosphate + Ubiquinol-8  (cytosol)
   Genes: WP_016350304.1 or WP_016349105.1

130. glycerol-3-phosphate dehydrogenase (menaquinone-8), EC 1.1.99.5
   Glycerol 3-phosphate + Menaquinone 8 → Dihydroxyacetone phosphate + Menaquinol 8  (cytosol)
   Genes: AHML_RS09095 or ((AHML_RS10675 or WP_016350550.1) and AHML_RS10680)

131. glycerol-3-phosphate dehydrogenase (demethylmenaquinone-8), EC 1.1.99.5
   2-Demethylmenaquinone 8 + Glycerol 3-phosphate → 2-Demethylmenaquinol 8 + Dihydroxyacetone phosphate  (cytosol)
   Genes: AHML_RS09095 or (AHML_RS10680 and (WP_016350550.1 or AHML_RS10675))

132. glycerol 3 phosphate dehydrogenase FAD irreversible
   Flavin adenine dinucleotide oxidized + Glycerol 3-phosphate → Dihydroxyacetone phosphate + Flavin adenine dinucleotide reduced  (cytosol)
   Genes: (AHML_RS10675 or WP_016350550.1) or AHML_RS09095 or AHML_RS10680 or (WP_016349105.1 or WP_016350304.1)

133. Glycerol:NADP+ Oxidoreductase, EC 1.1.1.72
   Glycerol + Nicotinamide adenine dinucleotide phosphate ⇌ D-Glyceraldehyde + proton + Nicotinamide adenine dinucleotide phosphate - reduced  (cytosol)
   Genes: WP_016352296.1

134. Phosphatidylserine syntase (n-C14:0), EC 2.7.8.8
   CDP-1,2-ditetradecanoylglycerol + L-serine → CMP + proton + phosphatidylserine (ditetradecanoyl, n-C14:0)  (cytosol)
   Genes: AHML_RS01460

135. Phosphatidylserine decarboxylase (n-C14:0), EC 4.1.1.65
   proton + phosphatidylserine (ditetradecanoyl, n-C14:0) → Carbon dioxide + phosphatidylethanolamine (ditetradecanoyl, n-C14:0)  (cytosol)
   Genes: AHML_RS18415 or AHML_RS21710 or WP_016351834.1 or WP_016352299.1

136. N-Acyl-L-amino-acid amidohydrolase
   N-Acyl-L-amino acid + Water ⇌ R total + proton + L-2-Amino acid  (cytosol)
   Genes: WP_016350170.1

137. 6-carboxyhexanoate-CoA ligase, EC 6.2.1.14
   ATP + Coenzyme A + Pimelate → AMP + Pimeloyl-CoA + Diphosphate  (cytosol)

138. diacylglycerol kinase (n-C12:0), EC 2.7.1.107
   1,2-Diacyl-sn-glycerol (didodecanoyl, n-C12:0) + ATP → ADP + proton + 1,2-didodecanoyl-sn-glycerol 3-phosphate  (cytosol)
   Genes: WP_016351193.1 or AHML_RS14490

139. diacylglycerol kinase (n-C14:0), EC 2.7.1.107
   1,2-Diacyl-sn-glycerol (ditetradecanoyl, n-C14:0) + ATP → ADP + proton + 1,2-ditetradecanoyl-sn-glycerol 3-phosphate  (cytosol)
   Genes: AHML_RS14490 or WP_016351193.1

140. diacylglycerol kinase (n-C14:1), EC 2.7.1.107
   1,2-Diacyl-sn-glycerol (ditetradec-7-enoyl, n-C14:1) + ATP → ADP + proton + 1,2-ditetradec-7-enoyl-sn-glycerol 3-phosphate  (cytosol)
   Genes: AHML_RS14490 or WP_016351193.1

141. diacylglycerol kinase (n-C16:0), EC 2.7.1.107
   1,2-Diacyl-sn-glycerol (dihexadecanoyl, n-C16:0) + ATP → ADP + proton + 1,2-dihexadecanoyl-sn-glycerol 3-phosphate  (cytosol)
   Genes: WP_016351193.1 or AHML_RS14490

142. diacylglycerol kinase (n-C16:1), EC 2.7.1.107
   1,2-Diacyl-sn-glycerol (dihexadec-9-enoyl, n-C16:1) + ATP → ADP + proton + 1,2-dihexadec-9-enoyl-sn-glycerol 3-phosphate  (cytosol)
   Genes: AHML_RS14490 or WP_016351193.1

143. diacylglycerol kinase (n-C18:0), EC 2.7.1.107
   1,2-Diacyl-sn-glycerol (dioctadecanoyl, n-C18:0) + ATP → ADP + proton + 1,2-dioctadecanoyl-sn-glycerol 3-phosphate  (cytosol)
   Genes: AHML_RS14490 or WP_016351193.1

144. diacylglycerol kinase (n-C18:1), EC 2.7.1.107
   1,2-Diacyl-sn-glycerol (dioctadec-11-enoyl, n-C18:1) + ATP → ADP + proton + 1,2-dioctadec-11-enoyl-sn-glycerol 3-phosphate  (cytosol)
   Genes: AHML_RS14490 or WP_016351193.1

145. Ethanolamine-Phosphate Cytidylyltransferase, EC 2.7.7.14
   (2-Aminoethyl)phosphonate + CTP + proton → CMP-2-aminoethylphosphonate + Diphosphate  (cytosol)
   Genes: AHML_RS17395

146. Glycerophosphodiester Phosphodiesterase (Glycerophosphocholine), EC 3.1.4.2, 3.1.4.46
   sn-Glycero-3-phosphocholine + Water → Choline + Glycerol 3-phosphate + proton  (cytosol)
   Genes: WP_016350305.1 or WP_016351645.1 or AHML_RS09100 or AHML_RS17175

147. Choline dehydrogenase (NADP)
   Choline + Nicotinamide adenine dinucleotide phosphate ⇌ betaine aldehyde + proton + Nicotinamide adenine dinucleotide phosphate - reduced  (cytosol)
   Genes: WP_043118824.1 or AHML_RS08385 or AHML_RS13885 or AHML_RS08160

148. Phosphatidylcholine:Sterol O-Acyltransferase, EC 2.3.1.43
   cholesterol + Phosphatidylcholine → lysophosphatidylcholine + cholesterol ester  (cytosol)
   Genes: AHML_RS08295 or WP_043118816.1

149. Lysolecithin 2,3-acylmutase
   2-Acyl-Sn-Glycero-3-Phosphocholine ⇌ lysophosphatidylcholine  (cytosol)
   Genes: AHML_RS17675 or WP_016351721.1

150. anteisoheptadecanoyl-Diacylglycerol kinase, EC 2.7.1.107
   1,2-Dianteisoheptadecanoyl-sn-glycerol + ATP → ADP + proton + 1,2-dianteisoheptadecanoyl-sn-glycerol 3-phosphate (14-methyl-hexadecanoyl, anteiso-C17)  (cytosol)
   Genes: AHML_RS14490 or WP_016351193.1

151. anteisopentadecanoyl-Diacylglycerol kinase, EC 2.7.1.107
   1,2-Dianteisopentadecanoyl-sn-glycerol + ATP → ADP + proton + 1,2-dianteisopentadecanoyl-sn-glycerol 3-phosphate (12-methyl-tetradecanoyl, anteiso-C15)  (cytosol)
   Genes: AHML_RS14490 or WP_016351193.1

152. isoheptadecanoyl-Diacylglycerol kinase, EC 2.7.1.107
   1,2-Diisoheptadecanoyl-sn-glycerol + ATP → ADP + proton + 1,2-diisoheptadecanoyl-sn-glycerol 3-phosphate (15-methyl-hexadecanoyl, iso-C17)  (cytosol)
   Genes: AHML_RS14490 or WP_016351193.1

153. isohexadecanoyl-Diacylglycerol kinase, EC 2.7.1.107
   1,2-Diisohexadecanoyl-sn-glycerol + ATP → ADP + proton + 1,2-diisohexadecanoyl-sn-glycerol 3-phosphate (14-methyl-pentadecanoyl, iso-C16)  (cytosol)
   Genes: WP_016351193.1 or AHML_RS14490

154. isopentadecanoyl-Diacylglycerol kinase, EC 2.7.1.107
   1,2-Diisopentadecanoyl-sn-glycerol + ATP → ADP + proton + 1,2-diisopentadecanoyl-sn-glycerol 3-phosphate (13-methyl-tetradecanoyl, iso-C15)  (cytosol)
   Genes: AHML_RS14490 or WP_016351193.1

155. isotetradecanoyl-Diacylglycerol kinase, EC 2.7.1.107
   1,2-Diisotetradecanoyl-sn-glycerol + ATP → ADP + proton + 1,2-diisotetradecanoyl-sn-glycerol 3-phosphate (12-methyl-tridecanoyl, iso-C14)  (cytosol)
   Genes: AHML_RS14490 or WP_016351193.1

156. Lysophospholipase L1 (2-acylglycerophosphoethanolamine, n-C12:0), EC 3.1.1.5
   1-Acyl-sn-glycero-3-phosphoethanolamine (n-C12:0) + Water → laurate + sn-Glycero-3-phosphoethanolamine + proton  (cytosol)
   Genes: WP_016348895.1 or AHML_RS00175

157. Glycerophosphodiester phosphodiesterase (Glycerophosphoethanolamine), EC 3.1.4.46
   sn-Glycero-3-phosphoethanolamine + Water → Ethanolamine + Glycerol 3-phosphate + proton  (cytosol)
   Genes: WP_016350305.1 or AHML_RS09100 or WP_016351645.1 or AHML_RS17175

158. Lysophospholipase L1 (2-acylglycerophosphoethanolamine, n-C14:0), EC 3.1.1.5
   1-Acyl-sn-glycero-3-phosphoethanolamine (n-C14:0) + Water → sn-Glycero-3-phosphoethanolamine + proton + tetradecanoate (n-C14:0)  (cytosol)
   Genes: WP_016348895.1 or AHML_RS00175

159. Lysophospholipase L1 (2-acylglycerophosphoethanolamine, n-C14:1), EC 3.1.1.5
   1-Acyl-sn-glycero-3-phosphoethanolamine (n-C14:1) + Water → sn-Glycero-3-phosphoethanolamine + proton + tetradecenoate (n-C14:1)  (cytosol)
   Genes: WP_016348895.1 or AHML_RS00175

160. Lysophospholipase L1 (2-acylglycerophosphoethanolamine, n-C16:0), EC 3.1.1.5
   1-Acyl-sn-glycero-3-phosphoethanolamine (n-C16:0) + Water → sn-Glycero-3-phosphoethanolamine + proton + Hexadecanoate (n-C16:0)  (cytosol)
   Genes: AHML_RS00175 or WP_016348895.1

161. Lysophospholipase L1 (2-acylglycerophosphoethanolamine, n-C16:1), EC 3.1.1.5
   1-Acyl-sn-glycero-3-phosphoethanolamine (n-C16:1) + Water → sn-Glycero-3-phosphoethanolamine + proton + Hexadecenoate (n-C16:1)  (cytosol)
   Genes: WP_016348895.1 or AHML_RS00175

162. Lysophospholipase L1 (2-acylglycerophosphoethanolamine, n-C18:0), EC 3.1.1.5
   1-Acyl-sn-glycero-3-phosphoethanolamine (n-C18:0) + Water → sn-Glycero-3-phosphoethanolamine + proton + octadecanoate (n-C18:0)  (cytosol)
   Genes: AHML_RS00175 or WP_016348895.1

163. Lysophospholipase L1 (2-acylglycerophosphoethanolamine, n-C18:1), EC 3.1.1.5
   1-Acyl-sn-glycero-3-phosphoethanolamine (n-C18:1) + Water → sn-Glycero-3-phosphoethanolamine + proton + octadecenoate (n-C18:1)  (cytosol)
   Genes: WP_016348895.1 or AHML_RS00175

164. Lysophospholipase L1 (2-acylglycerophosphoglycerol, n-C12:0), EC 3.1.1.5
   1-Acyl-sn-glycero-3-phosphoglycerol (n-C12:0) + Water → laurate + Glycerophosphoglycerol + proton  (cytosol)
   Genes: AHML_RS00175 or WP_016348895.1

165. Glycerophosphodiester phosphodiesterase (Glycerophosphoglycerol), EC 3.1.4.46
   Glycerophosphoglycerol + Water → Glycerol 3-phosphate + Glycerol + proton  (cytosol)
   Genes: WP_016350305.1 or WP_016351645.1 or AHML_RS09100 or AHML_RS17175

166. Lysophospholipase L1 (2-acylglycerophosphoglycerol, n-C14:0), EC 3.1.1.5
   1-Acyl-sn-glycero-3-phosphoglycerol (n-C14:0) + Water → Glycerophosphoglycerol + proton + tetradecanoate (n-C14:0)  (cytosol)
   Genes: WP_016348895.1 or AHML_RS00175

167. Lysophospholipase L1 (2-acylglycerophosphoglycerol, n-C14:1), EC 3.1.1.5
   1-Acyl-sn-glycero-3-phosphoglycerol (n-C14:1) + Water → Glycerophosphoglycerol + proton + tetradecenoate (n-C14:1)  (cytosol)
   Genes: WP_016348895.1 or AHML_RS00175

168. Lysophospholipase L1 (2-acylglycerophosphoglycerol, n-C16:0), EC 3.1.1.5
   1-Acyl-sn-glycero-3-phosphoglycerol (n-C16:0) + Water → Glycerophosphoglycerol + proton + Hexadecanoate (n-C16:0)  (cytosol)
   Genes: AHML_RS00175 or WP_016348895.1

169. Lysophospholipase L1 (2-acylglycerophosphoglycerol, n-C16:1), EC 3.1.1.5
   1-Acyl-sn-glycero-3-phosphoglycerol (n-C16:1) + Water → Glycerophosphoglycerol + proton + Hexadecenoate (n-C16:1)  (cytosol)
   Genes: WP_016348895.1 or AHML_RS00175

170. Lysophospholipase L1 (2-acylglycerophosphoglycerol, n-C18:0), EC 3.1.1.5
   1-Acyl-sn-glycero-3-phosphoglycerol (n-C18:0) + Water → Glycerophosphoglycerol + proton + octadecanoate (n-C18:0)  (cytosol)
   Genes: WP_016348895.1 or AHML_RS00175

171. Lysophospholipase L1 (2-acylglycerophosphoglycerol, n-C18:1), EC 3.1.1.5
   1-Acyl-sn-glycero-3-phosphoglycerol (n-C18:1) + Water → Glycerophosphoglycerol + proton + octadecenoate (n-C18:1)  (cytosol)
   Genes: AHML_RS00175 or WP_016348895.1

172. Lysophospholipase L2 (2-acylglycerophosphotidate, n-C12:0), EC 3.1.1.5
   2-dodecanoyl-sn-glycerol 3-phosphate + Water → laurate + Glycerol 3-phosphate + 2 proton  (cytosol)
   Genes: AHML_RS00175 or WP_016348895.1

173. Lysophospholipase L2 (2-acylglycerophosphotidate, n-C14:0), EC 3.1.1.5
   2-tetradecanoyl-sn-glycerol 3-phosphate + Water → Glycerol 3-phosphate + 2 proton + tetradecanoate (n-C14:0)  (cytosol)
   Genes: AHML_RS00175 or WP_016348895.1

174. Lysophospholipase L2 (2-acylglycerophosphotidate, n-C14:1), EC 3.1.1.5
   2-tetradec-7-enoyl-sn-glycerol 3-phosphate + Water → Glycerol 3-phosphate + 2 proton + tetradecenoate (n-C14:1)  (cytosol)
   Genes: WP_016348895.1 or AHML_RS00175

175. Lysophospholipase L2 (2-acylglycerophosphotidate, n-C16:0), EC 3.1.1.5
   2-hexadecanoyl-sn-glycerol 3-phosphate + Water → Glycerol 3-phosphate + 2 proton + Hexadecanoate (n-C16:0)  (cytosol)
   Genes: AHML_RS00175 or WP_016348895.1

176. Lysophospholipase L2 (2-acylglycerophosphotidate, n-C16:1), EC 3.1.1.5
   2-hexadec-9-enoyl-sn-glycerol 3-phosphate + Water → Glycerol 3-phosphate + 2 proton + Hexadecenoate (n-C16:1)  (cytosol)
   Genes: AHML_RS00175 or WP_016348895.1

177. Lysophospholipase L2 (2-acylglycerophosphotidate, n-C18:0), EC 3.1.1.5
   2-octadecanoyl-sn-glycerol 3-phosphate + Water → Glycerol 3-phosphate + 2 proton + octadecanoate (n-C18:0)  (cytosol)
   Genes: AHML_RS00175 or WP_016348895.1

178. Lysophospholipase L2 (2-acylglycerophosphotidate, n-C18:1), EC 3.1.1.5
   2-octadec-11-enoyl-sn-glycerol 3-phosphate + Water → Glycerol 3-phosphate + 2 proton + octadecenoate (n-C18:1)  (cytosol)
   Genes: WP_016348895.1 or AHML_RS00175

179. Lysophospholipase L2 (2-acylglycerophosphoethanolamine, n-C12:0), EC 3.1.1.5
   2-Acyl-sn-glycero-3-phosphoethanolamine (n-C12:0) + Water → laurate + sn-Glycero-3-phosphoethanolamine + proton  (cytosol)
   Genes: WP_016348895.1 or AHML_RS00175

180. Lysophospholipase L2 (2-acylglycerophosphoethanolamine, n-C14:0), EC 3.1.1.5
   2-Acyl-sn-glycero-3-phosphoethanolamine (n-C14:0) + Water → sn-Glycero-3-phosphoethanolamine + proton + tetradecanoate (n-C14:0)  (cytosol)
   Genes: WP_016348895.1 or AHML_RS00175

181. Lysophospholipase L2 (2-acylglycerophosphoethanolamine, n-C14:1), EC 3.1.1.5
   2-Acyl-sn-glycero-3-phosphoethanolamine (n-C14:1) + Water → sn-Glycero-3-phosphoethanolamine + proton + tetradecenoate (n-C14:1)  (cytosol)
   Genes: AHML_RS00175 or WP_016348895.1

182. Lysophospholipase L2 (2-acylglycerophosphoethanolamine, n-C16:0), EC 3.1.1.5
   2-Acyl-sn-glycero-3-phosphoethanolamine (n-C16:0) + Water → sn-Glycero-3-phosphoethanolamine + proton + Hexadecanoate (n-C16:0)  (cytosol)
   Genes: WP_016348895.1 or AHML_RS00175

183. Lysophospholipase L2 (2-acylglycerophosphoethanolamine, n-C16:1), EC 3.1.1.5
   2-Acyl-sn-glycero-3-phosphoethanolamine (n-C16:1) + Water → sn-Glycero-3-phosphoethanolamine + proton + Hexadecenoate (n-C16:1)  (cytosol)
   Genes: AHML_RS00175 or WP_016348895.1

184. Lysophospholipase L2 (2-acylglycerophosphoethanolamine, n-C18:0), EC 3.1.1.5
   2-Acyl-sn-glycero-3-phosphoethanolamine (n-C18:0) + Water → sn-Glycero-3-phosphoethanolamine + proton + octadecanoate (n-C18:0)  (cytosol)
   Genes: WP_016348895.1 or AHML_RS00175

185. Lysophospholipase L2 (2-acylglycerophosphoethanolamine, n-C18:1), EC 3.1.1.5
   2-Acyl-sn-glycero-3-phosphoethanolamine (n-C18:1) + Water → sn-Glycero-3-phosphoethanolamine + proton + octadecenoate (n-C18:1)  (cytosol)
   Genes: WP_016348895.1 or AHML_RS00175

186. Lysophospholipase L2 (2-acylglycerophosphoglycerol, n-C12:0), EC 3.1.1.5
   2-Acyl-sn-glycero-3-phosphoglycerol (n-C12:0) + Water → laurate + Glycerophosphoglycerol + proton  (cytosol)
   Genes: AHML_RS00175 or WP_016348895.1

187. Lysophospholipase L2 (2-acylglycerophosphoglycerol, n-C14:0), EC 3.1.1.5
   2-Acyl-sn-glycero-3-phosphoglycerol (n-C14:0) + Water → Glycerophosphoglycerol + proton + tetradecanoate (n-C14:0)  (cytosol)
   Genes: WP_016348895.1 or AHML_RS00175

188. Lysophospholipase L2 (2-acylglycerophosphoglycerol, n-C14:1), EC 3.1.1.5
   2-Acyl-sn-glycero-3-phosphoglycerol (n-C14:1) + Water → Glycerophosphoglycerol + proton + tetradecenoate (n-C14:1)  (cytosol)
   Genes: WP_016348895.1 or AHML_RS00175

189. Lysophospholipase L2 (2-acylglycerophosphoglycerol, n-C16:0), EC 3.1.1.5
   2-Acyl-sn-glycero-3-phosphoglycerol (n-C16:0) + Water → Glycerophosphoglycerol + proton + Hexadecanoate (n-C16:0)  (cytosol)
   Genes: AHML_RS00175 or WP_016348895.1

190. Lysophospholipase L2 (2-acylglycerophosphoglycerol, n-C16:1), EC 3.1.1.5
   2-Acyl-sn-glycero-3-phosphoglycerol (n-C16:1) + Water → Glycerophosphoglycerol + proton + Hexadecenoate (n-C16:1)  (cytosol)
   Genes: AHML_RS00175 or WP_016348895.1

191. Lysophospholipase L2 (2-acylglycerophosphoglycerol, n-C18:0), EC 3.1.1.5
   2-Acyl-sn-glycero-3-phosphoglycerol (n-C18:0) + Water → Glycerophosphoglycerol + proton + octadecanoate (n-C18:0)  (cytosol)
   Genes: AHML_RS00175 or WP_016348895.1

192. Lysophospholipase L2 (2-acylglycerophosphoglycerol, n-C18:1), EC 3.1.1.5
   2-Acyl-sn-glycero-3-phosphoglycerol (n-C18:1) + Water → Glycerophosphoglycerol + proton + octadecenoate (n-C18:1)  (cytosol)
   Genes: AHML_RS00175 or WP_016348895.1

193. CTP:N-methylethanolamine-phosphate cytidylyltransferase
   N-methylethanolaminium phosphate(1-) + CTP + proton ⇌ CDP-N-methylethanolamine + Diphosphate  (cytosol)
   Genes: WP_016349535.1 or AHML_RS04235

194. Serine-phosphoethanolamine ethanolaminephosphohydrolase
   Water + Serine phosphoethanolamine ⇌ O-phosphonatoethanaminium(1-) + proton + L-serine  (cytosol)
   Genes: AHML_RS20085

195. Phosphoethanolamine Cytidyltransferase, EC 2.7.7.14
   CTP + O-phosphonatoethanaminium(1-) + proton → CDP-ethanolamine(1-) + Diphosphate  (cytosol)
   Genes: AHML_RS17395

196. Alkyl Acylglycerol Phosphoethanolamine Transferase
   1-alkyl 2-acylglycerol + CDP-ethanolamine(1-) + proton → 1-alkyl 2-acylglycerol 3-phosphoethanolamine + CMP + Water  (cytosol)
   Genes: WP_011707583.1 or AHML_RS20720